O-Antigen repeat unit biosynthesis - Staphylococcus aureus subsp. aureus ECT-R 2 (MSSA)
KEGG pathway suc00542
Organism: Staphylococcus aureus subsp. aureus ECT-R 2 (MSSA) (Prokaryotes > Bacteria > Bacilli > Staphylococcus)
Derived from the reference map by orthology, which does not show that the pathway is active here.
Class: Metabolism > Glycan biosynthesis and metabolism

[Genes]
- ECTR2_697: putative undecaprenyl-phosphate N-acetylglucosaminyl 1-phosphatetransferase (UDP-GlcNAc:undecaprenyl-P GlcNAc 1-Ptransferase) [K02851; EC 2.7.8.33, 2.7.8.35]
